Cardiolipin Biosynthesis CL(8:0/a-15:0/i-22:0/i-24:0) (PW574018)

Organism: Bos taurus
Category: Metabolic
Propagated by homology from PW365224

Reactions among these elements:
1. Dihydroxyacetone phosphate + NADH => Glycerol 3-phosphate + NAD; catalyst: Glycerol-3-phosphate dehydrogenase [NAD(+)], cytoplasmic (GPD1)
2. Octanoyl-CoA + Glycerol 3-phosphate => Coenzyme A + LysoPA(8:0/0:0); catalyst: Glycerol-3-phosphate acyltransferase (GNPAT)
3. LysoPA(8:0/0:0) + Anteisopentadecanoyl-CoA => Coenzyme A + PA(8:0/a-15:0); catalyst: 1-Acyl-sn-glycerol-3-phosphate acyltransferase epsilon

Proteins:
Glycerol-3-phosphate dehydrogenase [NAD(+)], cytoplasmic (GPD1, Q5EA88); Glycerol-3-phosphate dehydrogenase [NAD(+)], cytoplasmic (GPD1, Q2HJE6); Phosphatidate cytidylyltransferase 2 (CDS2, A0JNC1); CDP-diacylglycerol--glycerol-3-phosphate 3-phosphatidyltransferase, mitochondrial (PGS1, Q2KJ28); Glycerol-3-phosphate acyltransferase; 1-Acyl-sn-glycerol-3-phosphate acyltransferase epsilon; Phosphatidylglycerophosphatase and protein-tyrosine phosphatase 1; Cardiolipin synthase

Genes in the diagram:
GPAM, AGPAT4, PTPMT1, CRLS1

Metabolites:
Anteisopentadecanoyl-CoA; CDP-DG(i-22:0/i-24:0); Coenzyme A; Cytidine monophosphate; Cytidine triphosphate; Dihydroxyacetone phosphate; Glycerol 3-phosphate; Hydrogen Ion; LysoPA(8:0/0:0); NAD; NADH; Octanoyl-CoA; PA(8:0/a-15:0); PG(16:0/16:0); Phosphate; Pyrophosphate; Water

Summary:
Cardiolipin (CL) is an important component of the inner mitochondrial membrane where it constitutes about 20% of the total lipid composition. It is essential for the optimal function of numerous enzymes that are involved in mitochondrial energy metabolism (Wikipedia). Cardiolipin biosynthesis occurs mainly in the mitochondria, but there also exists an alternative synthesis route for CDP-diacylglycerol that takes place in the endoplasmic reticulum. This second route may supplement this pathway. All membrane-localized enzymes are coloured dark green in the image. First, dihydroxyacetone phosphate (or glycerone phosphate) from glycolysis is used by the cytosolic enzyme glycerol-3-phosphate dehydrogenase [NAD(+)] to synthesize sn-glycerol 3-phosphate. Second, the mitochondrial outer membrane enzyme glycerol-3-phosphate acyltransferase esterifies an acyl-group to the sn-1 position of sn-glycerol 3-phosphate to form 1-acyl-sn-glycerol 3-phosphate (lysophosphatidic acid or LPA). Third, the enzyme 1-acyl-sn-glycerol-3-phosphate acyltransferase converts LPA into phosphatidic acid (PA or 1,2-diacyl-sn-glycerol 3-phosphate) by esterifying an acyl-group to the sn-2 position of the glycerol backbone. PA is then transferred to the inner mitochondrial membrane to continue cardiolipin synthesis. Fourth, magnesium-dependent phosphatidate cytidylyltransferase catalyzes the conversion of PA into CDP-diacylglycerol. Fifth, CDP-diacylglycerol--glycerol-3-phosphate 3-phosphatidyltransferase synthesizes phosphatidylglycerophosphate (PGP). Sixth, phosphatidylglycerophosphatase and protein-tyrosine phosphatase dephosphorylates PGP to form phosphatidylglycerol (PG). Last, cardiolipin synthase catalyzes the synthesis of cardiolipin by transferring a phosphatidyl group from a second CDP-diacylglycerol to PG. It requires a divalent metal cation cofactor.